One subsystem of AGORA2 Salmonella enterica subsp enterica serovar Enteritidis str CVM 56 3991, a genome-scale metabolic model of Salmonella enterica subsp enterica serovar Enteritidis str CVM 56 3991, version 2.01: 6 reactions and 8 genes.

reaction | equation | compartment | EC | gene rule | PMID
Adenosine phosphosulfate reductase (Menaquinol) | Menaquinol 8 + Phosphoadenosine phosphosulfate => 2 H+ + Menaquinone 8 + adenosine 3,5-bismonophosphate(4-) + Sulfite | cytosol | 1.8.4.8 | 925128.3.1584_12.peg | -
sulfite reductase (NADPH2) | 5 H+ + 3 NADPH + Sulfite => 3 H2O + Hydrogen sulfide + 3 NADP+ | cytosol | 1.8.1.2 | 925128.3.1582_15.peg or 925128.3.1583_14.peg | -
Thiosulfate Sulfurtransferase | hydrogen cyanide + thiosulfate(2-) <=> H+ + Sulfite + thiocyanate | cytosol | 2.8.1.1 | SEEE3991_RS38315 | -
Sulfate adenyltransferase | ATP + GTP + H2O + sulfate => 5-adenylyl sulfate(2-) + GDP + phosphate + Diphosphate | cytosol | 2.7.7.4 | SEEE3991_RS31515 and SEEE3991_RS31520 | -
AMP,sulfite:thioredoxin-disulfide oxidoreductase(adenosine-5-phosphosulfate-forming) | H2O + Phosphoadenosine phosphosulfate + Reduced thioredoxin => AMP + 2 H+ + phosphate + Sulfite + Oxidized thioredoxin | cytosol | 1.8.4.10 | unknown gene and SEEE3991_RS31460 | -
Thioredoxin reductase (EC 1.8.1.9) | H+ + NADPH + Oxidized thioredoxin <=> NADP+ + Reduced thioredoxin | cytosol | 1.8.1.9 | SEEE3991_RS36085 | -

Genes: 925128.3.1584_12.peg, SEEE3991_RS31460, SEEE3991_RS31515, SEEE3991_RS31520, 925128.3.1582_15.peg, 925128.3.1583_14.peg, SEEE3991_RS38315, SEEE3991_RS36085

Subsystem: Sulfur metabolism